One subsystem of Path2Models BMID000000142395, a genome-scale metabolic model of Lactobacillus salivarius (strain CECT 5713): 2 reactions and 1 gene.
The model assigns no subsystems; reactions are grouped by the KEGG pathway of their KEGG reaction, so a group may be only a fragment of its pathway. Arrows are two-way because the pipeline did not curate directions.

reaction | equation | compartment | EC | gene rule | PMID
R07771 | AMP + a [lipoyl-carrier protein] N6-lipoyl-L-lysine <=> lipoyl-AMP(1-) + apoprotein | intracellular | 2.7.7.63 | HN6_00134 | -
ATP:lipoate adenylyltransferase | H(+) + lipoate + ATP <=> diphosphate(3-) + lipoyl-AMP(1-) | intracellular | 2.7.7.63 | HN6_00134 | -

Subsystem: Lipoic acid metabolism